Organism: Bos taurus
Category: Metabolic
Propagated by homology from PW017244

Reactions among these elements:
1. Dihydroxyacetone phosphate + NADH => Glycerol 3-phosphate + NAD; catalysed by Glycerol-3-phosphate dehydrogenase [NAD(+)], cytoplasmic (GPD1)
2. Tetradecanoyl-CoA  + Glycerol 3-phosphate => Coenzyme A + LysoPA(14:0/0:0); catalysed by Glycerol-3-phosphate acyltransferase (GNPAT), glycerol-3-phosphate acyltransferase
3. LysoPA(14:0/0:0) + Tetracosanoyl-CoA   => Coenzyme A + PA(14:0/24:0); catalysed by 1-Acyl-sn-glycerol-3-phosphate acyltransferase (AGPAT1)
4. PA(14:0/24:0) + Water => DG(14:0/24:0/0:0) + Phosphate; catalysed by Phosphatidate phosphatase
5. DG(14:0/24:0/0:0) + Erucoyl-CoA => TG(14:0/24:0/22:1(13Z)) + Coenzyme A; catalysed by Diacylglycerol O-acyltransferase

Proteins:
Glycerol-3-phosphate dehydrogenase [NAD(+)], cytoplasmic (GPD1, Q5EA88)

Metabolites:
Coenzyme A; DG(14:0/24:0/0:0); Dihydroxyacetone phosphate; Erucoyl-CoA; Glycerol 3-phosphate; Hydrogen Ion; LysoPA(14:0/0:0); NAD; NADH; PA(14:0/24:0); Phosphate; Tetracosanoyl-CoA  ; Tetradecanoyl-CoA ; TG(14:0/24:0/22:1(13Z)); Water

Description:
A triglyceride (TG, triacylglycerol, TAG, or triacylglyceride) is an ester derived from glycerol and three fatty acids. Triglycerides are the main constituents of body fat in humans and other animals, as well as vegetable fat. They are also present in the blood to enable the bidirectional transference of adipose fat and blood glucose from the liver, and are a major component of human skin oils. (Wikipedia) De novo biosynthesis of triglycerides is also known as the phosphatidic acid pathway, and it is mainly associated with the liver and adipose tissue. All membrane-localized enzymes are coloured dark green in the image. First, dihydroxyacetone phosphate (or glycerone phosphate) from glycolysis is used by the cytosolic enzyme glycerol-3-phosphate dehydrogenase [NAD(+)] to synthesize sn-glycerol 3-phosphate. Second, the mitochondrial outer membrane enzyme glycerol-3-phosphate acyltransferase esterifies an acyl-group to the sn-1 position of sn-glycerol 3-phosphate to form 1-acyl-sn-glycerol 3-phosphate (lysophosphatidic acid or LPA). The next three steps are localized to the endoplasmic reticulum membrane. The enzyme 1-acyl-sn-glycerol-3-phosphate acyltransferase converts LPA into phosphatidic acid (1,2-diacyl-sn-glycerol 3-phosphate) by esterifying an acyl-group to the sn-2 position of the glycerol backbone. Next, magnesium-dependent phosphatidate phosphatase catalyzes the conversion of phosphatidic acid into diacylglycerol. Last, the enzyme diacylglycerol O-acyltransferase synthesizes triacylglycerol from diacylglycerol and a fatty acyl-CoA.

Pathway: De Novo Triacylglycerol Biosynthesis TG(14:0/24:0/22:1(13Z)) (PW152788)